Tryptophan metabolism in Staphylococcus aureus subsp. aureus T0131
Subsystem of Path2Models BMID000000142623, a genome-scale metabolic model of Staphylococcus aureus subsp. aureus T0131. It holds 6 reactions and 7 genes.
The model assigns no subsystems; reactions are grouped by the KEGG pathway of their KEGG reaction, so a group may be only a fragment of its pathway. Arrows are two-way because the pipeline did not curate directions.

- CoA + acetoacetyl-CoA(4-) <=> 2 acetyl-CoA(4-) in the intracellular. Acetyl-CoA:acetyl-CoA C-acetyltransferase (EC 2.3.1.16, 2.3.1.9), encoded by SAT0131_00361 or SAT0131_00636.
- 2 H(+) + 2 hydrogen peroxide + 2 superoxide + Cinnavalininate <=> 2 3-hydroxyanthranilate + 4 dioxygen in the intracellular. R02670 (EC 1.11.1.21, 1.11.1.6), encoded by SAT0131_01405.
- H(+) + 3-(indol-3-yl)pyruvate <=> CO(2) + indole-3-acetaldehyde in the intracellular. 3-(indol-3-yl)pyruvate carboxy-lyase [(2-indol-3-yl)acetaldehyde-forming] (EC 4.1.1.43, 4.1.1.74), encoded by SAT0131_00180.
- CO(2) + crotonoyl-CoA(4-) + a reduced electron-transfer flavoprotein <=> Electron-transferring flavoprotein + glutaryl-CoA(5-) in the intracellular. Glutaryl-CoA:(acceptor) 2,3-oxidoreductase (decarboxylating) (EC 1.3.8.6, 1.3.99.7), encoded by SAT0131_00220.
- CoA + 2-oxoadipate(2-) + NAD(+) <=> NADH(2-) + CO(2) + glutaryl-CoA(5-) in the intracellular. 2-oxoadipate dehydrogenase complex (EC 1.2.1.52, 1.2.4.2, 1.8.1.4, 2.3.1.61), encoded by SAT0131_01491.
- H(+) + NADH(2-) + acetoacetyl-CoA(4-) <=> (S)-3-hydroxybutanoyl-CoA(4-) + NAD(+) in the intracellular. (S)-3-Hydroxybutanoyl-CoA:NAD+ oxidoreductase (EC 1.1.1.157, 1.1.1.211, 1.1.1.35), encoded by SAT0131_00219.